One subsystem of KBase model GCF_000026745.1, a genome-scale metabolic model of Streptococcus suis BM407: 9 reactions and 4 genes.
The model file names no subsystems; reactions are grouped by the subsystem or pathway that their identifiers have in BiGG, VMH, KEGG or MetaCyc, so a group may be only a fragment of its pathway.

1. Acetyl-L,L-diaminopimelate aminotransferase, EC 2.6.1.-
   2-Oxoglutarate + N-acetyl-LL-2,6-diaminopimelate <-> L-Glutamate + L-2-Acetamido-6-oxopimelate  (cytosol)
   Genes: SSUBM407_RS00200 [SSUBM407_0021]
   KEGG R04467

2. Acetyl-CoA:L-2,3,4,5-tetrahydrodipicolinate N2-acetyltransferase, EC 2.3.1.89
   H2O + Acetyl-CoA + tetrahydrodipicolinate <-> CoA + L-2-Acetamido-6-oxopimelate  (cytosol)
   Genes: dapD [SSUBM407_1902]
   KEGG R04364

3. N6-Acetyl-LL-2,6-diaminoheptanedioate amidohydrolase, EC 3.5.1.47
   H2O + N-acetyl-LL-2,6-diaminopimelate <-> Acetate + LL-2,6-Diaminopimelate  (cytosol)
   Genes: SSUBM407_RS09785 [SSUBM407_1901]
   KEGG R02733

4. LL-2,6-Diaminoheptanedioate 2-epimerase, EC 5.1.1.7
   LL-2,6-Diaminopimelate -> meso-2,6-Diaminopimelate  (cytosol)
   KEGG R02735

5. meso-2,6-diaminoheptanedioate carboxy-lyase (L-lysine-forming), EC 4.1.1.20
   H+ + meso-2,6-Diaminopimelate -> CO2 + L-Lysine  (cytosol)
   Genes: SSUBM407_RS08260 [SSUBM407_1593]
   KEGG R00451

6. UDP-N-acetylmuramoyl-L-alanyl-D-glutamate:(L)-meso-2,6-diaminoheptanedioate gamma-ligase (ADP-forming), EC 6.3.2.13
   ATP + meso-2,6-Diaminopimelate + UDP-N-acetylmuramoyl-L-alanyl-D-glutamate -> ADP + Phosphate + H+ + UDP-N-acetylmuramoyl-L-alanyl-D-gamma-glutamyl-meso-2-6-diaminopimelate  (cytosol)
   KEGG R02788

7. UDP-N-acetylmuramoyl-L-alanyl-D-glutamyl-meso-2,6-diaminoheptanedioate:D-alanyl-D-alanine ligase(ADP-forming), EC 6.3.2.10, 6.3.2.15
   ATP + Ala-Ala + UDP-N-acetylmuramoyl-L-alanyl-D-gamma-glutamyl-meso-2-6-diaminopimelate -> ADP + Phosphate + H+ + UDP-N-acetylmuramoyl-L-alanyl-D-glutamyl-6-carboxy-L-lysyl-D-alanyl- D-alanine  (cytosol)
   KEGG R04617

8. rxn03012, EC 3.5.99.-
   L-2-Amino-6-oxopimelate -> H2O + H+ + tetrahydrodipicolinate  (cytosol)
   KEGG R04336

9. 2,3,4,5-Tetrahydrodipicolinate:NADP+ oxidoreductase, EC 1.3.1.26
   NADPH + H+ + Dihydrodipicolinate -> NADP + tetrahydrodipicolinate  (cytosol)
   KEGG R04199

Genes: SSUBM407_RS00200, dapD, SSUBM407_RS09785, SSUBM407_RS08260

Subsystem: Lysine biosynthesis